output_pathwaytools_HS (PaulineGHG/aucomana): pentose phosphate pathway (non-oxidative branch) II
Organism: an organism or community that the file does not name
5 reactions and 6 genes.

1. fructose-bisphosphate aldolase
   D-sedoheptulose 1,7-bisphosphate <-> glycerone phosphate + D-erythrose 4-phosphate  (cytosol)
   Genes: (EcHS_A3083) or (EcHS_A2233)

2. transketolase
   D-erythrose 4-phosphate + D-xylulose 5-phosphate <-> β-D-fructofuranose 6-phosphate + D-glyceraldehyde 3-phosphate  (cytosol)
   Genes: (EcHS_A2594) or (EcHS_A3093)

3. transketolase
   D-sedoheptulose 7-phosphate + D-glyceraldehyde 3-phosphate <-> D-ribose 5-phosphate + D-xylulose 5-phosphate  (cytosol)
   Genes: (EcHS_A2594) or (EcHS_A3093)

4. ribose 5-phosphate isomerase A
   D-ribose 5-phosphate <-> D-ribulose 5-phosphate  (cytosol)
   Genes: EcHS_A3072

5. ribulose-phosphate 3-epimerase
   D-ribulose 5-phosphate <-> D-xylulose 5-phosphate  (cytosol)
   Genes: EcHS_A3582